Pathway: Alanine, aspartate and glutamate metabolism - Prosthecochloris sp. HL-130-GSB
KEGG pathway prs00250
Organism: Prosthecochloris sp. HL-130-GSB (Prokaryotes > Bacteria > Chlorobiota > Prosthecochloris)
Projected from a reference pathway through KEGG orthologs, so not all of it need apply to this organism.
Class: Metabolism > Amino acid metabolism

## Reactions
- Succinate semialdehyde => Succinate. Succinate semialdehyde + NAD+ + H2O <=> Succinate + NADH + H+ (R00713, EC 1.2.1.16). Catalysed by succinate-semialdehyde dehydrogenase / glutarate-semialdehyde dehydrogenase: B9H02_09340.
- Succinate semialdehyde => Succinate. Succinate semialdehyde + NADP+ + H2O <=> Succinate + NADPH + H+ (R00714, EC 1.2.1.16, 1.2.1.79). Catalysed by succinate-semialdehyde dehydrogenase / glutarate-semialdehyde dehydrogenase: B9H02_09340.
- L-Glutamate <=> Ammonia + 2-Oxoglutarate. L-Glutamate + NADP+ + H2O <=> 2-Oxoglutarate + Ammonia + NADPH + H+ (R00248, EC 1.4.1.13, 1.4.1.4). Catalysed by glutamate dehydrogenase (NADP+): B9H02_04420; glutamate synthase (NADPH) small chain: B9H02_02075.
- L-Glutamine + 2-Oxoglutarate => L-Glutamate. 2 L-Glutamate + NADP+ <=> L-Glutamine + 2-Oxoglutarate + NADPH + H+ (R00114, EC 1.4.1.13). Catalysed by glutamate synthase (NADPH) small chain: B9H02_02075.
- L-Glutamate => L-Glutamine. ATP + L-Glutamate + Ammonia <=> ADP + Orthophosphate + L-Glutamine (R00253, EC 6.3.1.2). Catalysed by glutamine synthetase: B9H02_04080.
- L-Glutamine => Ammonia + L-Glutamate. L-Glutamine + H2O <=> L-Glutamate + Ammonia (R00256, EC 3.5.1.2, 6.3.5.5). Catalysed by carbamoyl-phosphate synthase large subunit: B9H02_02275, B9H02_02720; carbamoyl-phosphate synthase small subunit: B9H02_10420; phosphoribosylformylglycinamidine synthase subunit PurQ / glutaminase: B9H02_04330.
- L-Glutamine => Carbamoyl phosphate. 2 ATP + L-Glutamine + HCO3- + H2O <=> 2 ADP + Orthophosphate + L-Glutamate + Carbamoyl phosphate (R00575, EC 6.3.5.5). Catalysed by carbamoyl-phosphate synthase large subunit: B9H02_02275, B9H02_02720; carbamoyl-phosphate synthase small subunit: B9H02_10420.
- L-Glutamine => D-Glucosamine 6-phosphate. L-Glutamine + D-Fructose 6-phosphate <=> L-Glutamate + D-Glucosamine 6-phosphate (R00768, EC 2.6.1.16). Catalysed by glutamine---fructose-6-phosphate transaminase (isomerizing): B9H02_00495.
- L-Glutamine => 5-Phosphoribosylamine. 5-Phosphoribosylamine + Diphosphate + L-Glutamate <=> L-Glutamine + 5-Phospho-alpha-D-ribose 1-diphosphate + H2O (R01072, EC 2.4.2.14). Catalysed by amidophosphoribosyltransferase: B9H02_03125.
- L-Alanine <=> Pyruvate. L-Alanine + 2-Oxoglutarate <=> Pyruvate + L-Glutamate (R00258, EC 2.6.1.2). Catalysed by alanine-synthesizing transaminase: B9H02_03405.
- Pyruvate => L-Alanine. L-Alanine + NAD+ + H2O <=> Pyruvate + Ammonia + NADH + H+ (R00396, EC 1.4.1.1). Catalysed by alanine dehydrogenase: B9H02_07645.
- L-Aspartate => Oxaloacetate. L-Aspartate + H2O + Oxygen <=> Oxaloacetate + Ammonia + Hydrogen peroxide (R00357, EC 1.4.3.16). Catalysed by L-aspartate oxidase: B9H02_08050.
- L-Aspartate => N6-(1,2-Dicarboxyethyl)-AMP. GTP + IMP + L-Aspartate <=> GDP + Orthophosphate + N6-(1,2-Dicarboxyethyl)-AMP (R01135, EC 6.3.4.4). Catalysed by adenylosuccinate synthase: B9H02_10100.
- N6-(1,2-Dicarboxyethyl)-AMP => Fumarate. N6-(1,2-Dicarboxyethyl)-AMP <=> Fumarate + AMP (R01083, EC 4.3.2.2). Catalysed by adenylosuccinate lyase: B9H02_04965.
- L-Aspartate => N-Carbamoyl-L-aspartate. Carbamoyl phosphate + L-Aspartate <=> Orthophosphate + N-Carbamoyl-L-aspartate (R01397, EC 2.1.3.2). Catalysed by aspartate carbamoyltransferase catalytic subunit: B9H02_03485.
- L-Aspartate => N-(L-Arginino)succinate. ATP + L-Citrulline + L-Aspartate <=> AMP + Diphosphate + N-(L-Arginino)succinate (R01954, EC 6.3.4.5). Catalysed by argininosuccinate synthase: B9H02_06045.
